A KEGG organism pathway
Organism: Yersinia ruckeri Big Creek 74 (serotype O2) (Prokaryotes > Bacteria > Enterobacteria > Yersinia) (part 4 of 8)
Derived from the reference map by orthology, which does not show that the pathway is active here.

## Reaction sequence 38
Step 5: Deamino-NAD+ <=> NAD+. ATP + Deamino-NAD+ + L-Glutamine + H2O <=> AMP + Diphosphate + NAD+ + L-Glutamate (R00257, EC 6.3.5.1). Catalysed by NAD+ synthase (glutamine-hydrolysing): UGYR_06000.

## Reaction sequence 39
Step 1: L-Valine <=> 3-Methyl-2-oxobutanoic acid. Reaction R01214 (UGYR_09475), as in step 5 of reaction sequence 7.
Step 2: 3-Methyl-2-oxobutanoic acid <=> 2-Dehydropantoate. 5,10-Methylenetetrahydrofolate + 3-Methyl-2-oxobutanoic acid + H2O <=> Tetrahydrofolate + 2-Dehydropantoate (R01226, EC 2.1.2.11). Catalysed by 3-methyl-2-oxobutanoate hydroxymethyltransferase: panB (UGYR_13370).
Step 3: 2-Dehydropantoate <=> (R)-Pantoate. (R)-Pantoate + NADP+ <=> 2-Dehydropantoate + NADPH + H+ (R02472, EC 1.1.1.169). Catalysed by 2-dehydropantoate 2-reductase: UGYR_14465.
Step 4: New starting compound: L-Aspartate <=> beta-Alanine. L-Aspartate <=> beta-Alanine + CO2 (R00489, EC 4.1.1.11, 4.1.1.15). Catalysed by aspartate 1-decarboxylase: UGYR_13360; glutamate decarboxylase: UGYR_03340.
Step 5: (R)-Pantoate + beta-Alanine <=> Pantothenate. ATP + (R)-Pantoate + beta-Alanine <=> AMP + Diphosphate + Pantothenate (R02473, EC 6.3.2.1). Catalysed by pantoate--beta-alanine ligase: panC (UGYR_13365).

## Reaction sequence 40
Step 1: Pantothenate <=> D-4'-Phosphopantothenate. ATP + Pantothenate <=> ADP + D-4'-Phosphopantothenate (R03018, EC 2.7.1.33). Catalysed by type I pantothenate kinase: UGYR_08835.
Step 2: D-4'-Phosphopantothenate <=> (R)-4'-Phosphopantothenoyl-L-cysteine. CTP + D-4'-Phosphopantothenate + L-Cysteine <=> CMP + Diphosphate + (R)-4'-Phosphopantothenoyl-L-cysteine (R04231, EC 6.3.2.5). Catalysed by phosphopantothenoylcysteine decarboxylase / phosphopantothenate---cysteine ligase: UGYR_09905.
Step 3: (R)-4'-Phosphopantothenoyl-L-cysteine <=> Pantetheine 4'-phosphate. (R)-4'-Phosphopantothenoyl-L-cysteine <=> Pantetheine 4'-phosphate + CO2 (R03269, EC 4.1.1.36). Catalysed by phosphopantothenoylcysteine decarboxylase / phosphopantothenate---cysteine ligase: UGYR_09905.
Step 4: Pantetheine 4'-phosphate <=> Dephospho-CoA. ATP + Pantetheine 4'-phosphate <=> Diphosphate + Dephospho-CoA (R03035, EC 2.7.7.3). Catalysed by pantetheine-phosphate adenylyltransferase: UGYR_09880.
Step 5: Dephospho-CoA <=> CoA. ATP + Dephospho-CoA <=> ADP + CoA (R00130, EC 2.7.1.24). Catalysed by dephospho-CoA kinase: coaE (UGYR_13230).

## Reaction sequence 41
Step 1: Pimeloyl-[acyl-carrier protein] <=> 8-Amino-7-oxononanoate. Pimeloyl-[acyl-carrier protein] + L-Alanine <=> 8-Amino-7-oxononanoate + Acyl-carrier protein + CO2 (R10124, EC 2.3.1.47). Catalysed by 8-amino-7-oxononanoate synthase: UGYR_15695.
Step 2: New starting compound: Pimeloyl-CoA <=> 8-Amino-7-oxononanoate. Pimeloyl-CoA + L-Alanine <=> 8-Amino-7-oxononanoate + CoA + CO2 (R03210, EC 2.3.1.47). Catalysed by 8-amino-7-oxononanoate synthase: UGYR_15695.
Step 3: 8-Amino-7-oxononanoate <=> 7,8-Diaminononanoate. S-Adenosyl-L-methionine + 8-Amino-7-oxononanoate <=> S-Adenosyl-4-methylthio-2-oxobutanoate + 7,8-Diaminononanoate (R03231, EC 2.6.1.62). Catalysed by adenosylmethionine---8-amino-7-oxononanoate aminotransferase: UGYR_15685.
Step 4: 7,8-Diaminononanoate <=> Dethiobiotin. ATP + 7,8-Diaminononanoate + CO2 <=> ADP + Orthophosphate + Dethiobiotin (R03182, EC 6.3.3.3). Catalysed by dethiobiotin synthetase: UGYR_01735, bioD (UGYR_15705).
Step 5: Dethiobiotin <=> Biotin. Dethiobiotin + Sulfur donor + 2 S-Adenosyl-L-methionine + 2 e- + 2 H+ <=> Biotin + 2 L-Methionine + 2 5'-Deoxyadenosine (R01078, EC 2.8.1.6). Catalysed by biotin synthase: UGYR_15690.

## Reaction sequence 42
Step 1: Ascorbate <=> L-Ascorbate 6-phosphate. Protein N(pi)-phospho-L-histidine + Ascorbate <=> Protein histidine + L-Ascorbate 6-phosphate (R07671, EC 2.7.1.194). Catalysed by ascorbate PTS system EIIA or EIIAB component: UGYR_01870, cmtB (UGYR_04860); ascorbate PTS system EIIB component: UGYR_01865, UGYR_04865; ascorbate PTS system EIIC component: UGYR_04870.
Step 2: L-Ascorbate 6-phosphate <=> 3-Dehydro-L-gulonate 6-phosphate. L-Ascorbate 6-phosphate + H2O <=> 3-Dehydro-L-gulonate 6-phosphate (R07677, EC 3.1.1.-). Catalysed by L-ascorbate 6-phosphate lactonase: UGYR_01855.
Step 3: 3-Dehydro-L-gulonate 6-phosphate <=> L-Xylulose 5-phosphate. 3-Dehydro-L-gulonate 6-phosphate + H+ <=> L-Xylulose 5-phosphate + CO2 (R07125, EC 4.1.1.85). Catalysed by 3-dehydro-L-gulonate-6-phosphate decarboxylase: ulaD (UGYR_01880).
Step 4: L-Xylulose 5-phosphate <=> L-Ribulose 5-phosphate. L-Ribulose 5-phosphate <=> L-Xylulose 5-phosphate (R03244, EC 5.1.3.22). Catalysed by L-ribulose-5-phosphate 3-epimerase: UGYR_01885.
Step 5: L-Ribulose 5-phosphate <=> D-Xylulose 5-phosphate (R05850, EC 5.1.3.4). Catalysed by L-ribulose-5-phosphate 4-epimerase: araD (UGYR_01875).

## Reaction sequence 43
Step 1: D-Galacturonate <=> D-Tagaturonate (R01983, EC 5.3.1.12). Catalysed by glucuronate isomerase: UGYR_07885.
Step 2: D-Tagaturonate <=> D-Altronate. D-Altronate + NAD+ <=> D-Tagaturonate + NADH + H+ (R02555, EC 1.1.1.58). Catalysed by tagaturonate reductase: UGYR_07880.
Step 3: D-Altronate <=> 2-Dehydro-3-deoxy-D-gluconate. D-Altronate <=> 2-Dehydro-3-deoxy-D-gluconate + H2O (R01540, EC 4.2.1.7). Catalysed by altronate hydrolase: UGYR_07875.
Step 4: 2-Dehydro-3-deoxy-D-gluconate <=> 2-Dehydro-3-deoxy-6-phospho-D-gluconate. Reaction R01541 (UGYR_10740), as in step 4 of reaction sequence 35.
Step 5: 2-Dehydro-3-deoxy-6-phospho-D-gluconate <=> Pyruvate + D-Glyceraldehyde 3-phosphate. Reaction R05605 (UGYR_01045), as in step 5 of reaction sequence 35.

## Reaction sequence 44
Step 1: GTP <=> (8S)-3',8-Cyclo-7,8-dihydroguanosine 5'-triphosphate. GTP + S-Adenosyl-L-methionine + Reduced acceptor <=> (8S)-3',8-Cyclo-7,8-dihydroguanosine 5'-triphosphate + 5'-Deoxyadenosine + L-Methionine + Acceptor (R09394, EC 4.1.99.22). Catalysed by GTP 3',8-cyclase: moaA (UGYR_15750).
Step 2: (8S)-3',8-Cyclo-7,8-dihydroguanosine 5'-triphosphate <=> Precursor Z. (8S)-3',8-Cyclo-7,8-dihydroguanosine 5'-triphosphate + H2O <=> Precursor Z + Diphosphate (R11372, EC 4.6.1.17). Catalysed by cyclic pyranopterin monophosphate synthase: moaC (UGYR_15755).
Step 3: Precursor Z <=> Molybdopterin. Precursor Z + 2 Thiocarboxy-[sulfur-carrier protein] <=> Molybdopterin + 2 Sulfur-carrier protein (R09395, EC 2.8.1.12). Catalysed by molybdopterin synthase catalytic subunit: moaE (UGYR_15765).
Step 4: Molybdopterin <=> Adenylated molybdopterin. ATP + Molybdopterin <=> Diphosphate + Adenylated molybdopterin (R09726, EC 2.7.7.75). Catalysed by molybdopterin adenylyltransferase: mogA (UGYR_12870).
Step 5: Adenylated molybdopterin <=> Molybdoenzyme molybdenum cofactor. Adenylated molybdopterin + Molybdate <=> Molybdoenzyme molybdenum cofactor + AMP + H2O (R09735, EC 2.10.1.1). Catalysed by molybdopterin molybdotransferase: UGYR_15995.

## Reaction sequence 45
Step 1: IMP <=> N6-(1,2-Dicarboxyethyl)-AMP. GTP + IMP + L-Aspartate <=> GDP + Orthophosphate + N6-(1,2-Dicarboxyethyl)-AMP (R01135, EC 6.3.4.4). Catalysed by adenylosuccinate synthase: UGYR_11780.
Step 2: N6-(1,2-Dicarboxyethyl)-AMP <=> AMP. N6-(1,2-Dicarboxyethyl)-AMP <=> Fumarate + AMP (R01083, EC 4.3.2.2). Catalysed by adenylosuccinate lyase: UGYR_00415.
Step 3: AMP <=> ADP. ATP + AMP <=> 2 ADP (R00127, EC 2.7.4.3). Catalysed by adenylate kinase: adk (UGYR_14725).
Step 4: ADP <=> ATP. ATP + NDP <=> ADP + Nucleoside triphosphate (R00331, EC 2.7.4.6). Catalysed by nucleoside-diphosphate kinase: UGYR_05855.

## Reaction sequence 46
Step 1: D-Ribulose 5-phosphate <=> D-Arabinose 5-phosphate. D-Arabinose 5-phosphate <=> D-Ribulose 5-phosphate (R01530, EC 5.3.1.13). Catalysed by arabinose-5-phosphate isomerase: UGYR_08090.
Step 2: D-Arabinose 5-phosphate <=> 3-Deoxy-D-manno-octulosonate 8-phosphate. 3-Deoxy-D-manno-octulosonate 8-phosphate + Orthophosphate <=> Phosphoenolpyruvate + D-Arabinose 5-phosphate + H2O (R03254, EC 2.5.1.55). Catalysed by 2-dehydro-3-deoxyphosphooctonate aldolase (KDO 8-P synthase): UGYR_00820.
Step 3: 3-Deoxy-D-manno-octulosonate 8-phosphate <=> 3-Deoxy-D-manno-octulosonate. 3-Deoxy-D-manno-octulosonate 8-phosphate + H2O <=> 3-Deoxy-D-manno-octulosonate + Orthophosphate (R03350, EC 3.1.3.45). Catalysed by 3-deoxy-D-manno-octulosonate 8-phosphate phosphatase (KDO 8-P phosphatase): UGYR_08095.
Step 4: 3-Deoxy-D-manno-octulosonate <=> CMP-3-deoxy-D-manno-octulosonate. CTP + 3-Deoxy-D-manno-octulosonate <=> Diphosphate + CMP-3-deoxy-D-manno-octulosonate (R03351, EC 2.7.7.38). Catalysed by 3-deoxy-manno-octulosonate cytidylyltransferase (CMP-KDO synthetase): UGYR_16540.

## Reaction sequence 47
Step 1: Tetrahydrofolate <=> 5,10-Methylenetetrahydrofolate. 5,10-Methylenetetrahydrofolate + Glycine + H2O <=> Tetrahydrofolate + L-Serine (R00945, EC 2.1.2.1). Catalysed by glycine hydroxymethyltransferase: UGYR_05955.
Step 2: 5,10-Methylenetetrahydrofolate <=> 5,10-Methenyltetrahydrofolate. 5,10-Methylenetetrahydrofolate + NADP+ <=> 5,10-Methenyltetrahydrofolate + NADPH (R01220, EC 1.5.1.5). Catalysed by methylenetetrahydrofolate dehydrogenase (NADP+) / methenyltetrahydrofolate cyclohydrolase: UGYR_14940.
Step 3: 5,10-Methenyltetrahydrofolate <=> 10-Formyltetrahydrofolate. 5,10-Methenyltetrahydrofolate + H2O <=> 10-Formyltetrahydrofolate + H+ (R01655, EC 3.5.4.9). Catalysed by methylenetetrahydrofolate dehydrogenase (NADP+) / methenyltetrahydrofolate cyclohydrolase: UGYR_14940.
Step 4: 10-Formyltetrahydrofolate <=> Tetrahydrofolate. Tetrahydrofolate + Formate + ATP <=> ADP + Orthophosphate + 10-Formyltetrahydrofolate (R00943, EC 6.3.4.3). Catalysed by formate--tetrahydrofolate ligase: UGYR_01685.

## Reaction sequence 48
Step 1: Sulfate <=> Adenylyl sulfate. ATP + Sulfate <=> Diphosphate + Adenylyl sulfate (R00529, EC 2.7.7.4). Catalysed by sulfate adenylyltransferase subunit 1: cysN (UGYR_13535); sulfate adenylyltransferase subunit 2: UGYR_13530.
Step 2: Adenylyl sulfate <=> 3'-Phosphoadenylyl sulfate. ATP + Adenylyl sulfate <=> ADP + 3'-Phosphoadenylyl sulfate (R00509, EC 2.7.1.25). Catalysed by adenylylsulfate kinase: UGYR_13540.
Step 3: 3'-Phosphoadenylyl sulfate <=> Sulfite. Thioredoxin + 3'-Phosphoadenylyl sulfate <=> Thioredoxin disulfide + Sulfite + Adenosine 3',5'-bisphosphate (R02021, EC 1.8.4.8). Catalysed by phosphoadenosine phosphosulfate reductase: UGYR_13505.
Step 4: Sulfite <=> Hydrogen sulfide. Hydrogen sulfide + 3 NADP+ + 3 H2O <=> Sulfite + 3 NADPH + 3 H+ (R00858, EC 1.8.1.2). Catalysed by sulfite reductase (NADPH) flavoprotein alpha-component: cysJ (UGYR_13495); sulfite reductase (NADPH) hemoprotein beta-component: UGYR_13500.

## Reaction sequence 49
Step 1: Glycine + Lipoylprotein <=> [Protein]-S8-aminomethyldihydrolipoyllysine + CO2 (R03425, EC 1.4.4.2). Catalysed by glycine cleavage system P protein (glycine dehydrogenase): UGYR_07095.
Step 2: [Protein]-S8-aminomethyldihydrolipoyllysine + Tetrahydrofolate <=> Dihydrolipoylprotein + 5,10-Methylenetetrahydrofolate + Ammonia (R04125, EC 2.1.2.10). Catalysed by glycine cleavage system T protein (aminomethyltransferase): gcvT (UGYR_07105).
Step 3: Dihydrolipoylprotein <=> Lipoylprotein. Dihydrolipoylprotein + NAD+ <=> Lipoylprotein + NADH + H+ (R03815, EC 1.8.1.4). Catalysed by dihydrolipoyl dehydrogenase: UGYR_09580, UGYR_13290.
Step 4: From the substrate of step 2: Glycine + Tetrahydrofolate <=> Ammonia + 5,10-Methylenetetrahydrofolate. Glycine + Tetrahydrofolate + NAD+ <=> 5,10-Methylenetetrahydrofolate + Ammonia + CO2 + NADH + H+ (R01221, EC 1.4.1.27). Catalysed by glycine cleavage system P protein (glycine dehydrogenase): UGYR_07095; dihydrolipoyl dehydrogenase: UGYR_09580, UGYR_13290; glycine cleavage system T protein (aminomethyltransferase): gcvT; glycine cleavage system H protein: UGYR_07100.

## Reaction sequence 50
Step 1: D-Galactose <=> alpha-D-Galactose (R10619, EC 5.1.3.3). Catalysed by aldose 1-epimerase: galM (UGYR_15625).
Step 2: alpha-D-Galactose <=> alpha-D-Galactose 1-phosphate. ATP + alpha-D-Galactose <=> ADP + alpha-D-Galactose 1-phosphate (R01092, EC 2.7.1.6). Catalysed by galactokinase: UGYR_15630.
Step 3: alpha-D-Galactose 1-phosphate + UDP-glucose <=> UDP-alpha-D-galactose + D-Glucose 1-phosphate. UDP-glucose + alpha-D-Galactose 1-phosphate <=> D-Glucose 1-phosphate + UDP-alpha-D-galactose (R00955, EC 2.7.7.12). Catalysed by UDPglucose--hexose-1-phosphate uridylyltransferase: UGYR_15635.
Step 4: UDP-alpha-D-galactose <=> UDP-glucose. UDP-glucose <=> UDP-alpha-D-galactose (R00291, EC 5.1.3.2). Catalysed by UDP-glucose 4-epimerase: UGYR_15640.

## Reaction sequence 51
Step 1: 3-Methyl-2-oxobutanoic acid + Acetyl-CoA <=> alpha-Isopropylmalate. alpha-Isopropylmalate + CoA <=> Acetyl-CoA + 3-Methyl-2-oxobutanoic acid + H2O (R01213, EC 2.3.3.13). Catalysed by 2-isopropylmalate synthase: UGYR_13075.
Step 2: alpha-Isopropylmalate => (2R,3S)-3-Isopropylmalate. alpha-Isopropylmalate <=> 2-Isopropylmaleate + H2O (R03968, EC 4.2.1.33). Catalysed by 3-isopropylmalate/(R)-2-methylmalate dehydratase large subunit: UGYR_13065; 3-isopropylmalate/(R)-2-methylmalate dehydratase small subunit: leuD (UGYR_13060). Then: (2R,3S)-3-Isopropylmalate <=> 2-Isopropylmaleate + H2O (R04001, EC 4.2.1.33). Catalysed by 3-isopropylmalate/(R)-2-methylmalate dehydratase large subunit: UGYR_13065; 3-isopropylmalate/(R)-2-methylmalate dehydratase small subunit: leuD.
Step 3: (2R,3S)-3-Isopropylmalate <=> 4-Methyl-2-oxopentanoate. (2R,3S)-3-Isopropylmalate + NAD+ <=> (2S)-2-Isopropyl-3-oxosuccinate + NADH + H+ (R04426, EC 1.1.1.85). Catalysed by 3-isopropylmalate dehydrogenase: UGYR_13070. Then: 4-Methyl-2-oxopentanoate + CO2 <=> (2S)-2-Isopropyl-3-oxosuccinate (R01652). Non-enzymatic.

## Reaction sequence 52 (genes listed for only part of it)
Step 1: Acetyl-CoA <=> Malonyl-CoA. ATP + Acetyl-CoA + HCO3- <=> ADP + Orthophosphate + Malonyl-CoA (R00742, EC 6.4.1.2). Catalysed by acetyl-CoA carboxylase, biotin carboxylase subunit: UGYR_08310; acetyl-CoA carboxylase carboxyl transferase subunit alpha: UGYR_06625; acetyl-CoA carboxylase carboxyl transferase subunit beta: UGYR_04945; acetyl-CoA carboxylase biotin carboxyl carrier protein: UGYR_08305.
Step 2: Malonyl-CoA <=> Malonyl-[acyl-carrier protein]. Malonyl-CoA + Acyl-carrier protein <=> CoA + Malonyl-[acyl-carrier protein] (R01626, EC 2.3.1.39). Catalysed by [acyl-carrier-protein] S-malonyltransferase: UGYR_00270.
Step 3: From the substrate of step 1: Acetyl-CoA <=> Acetyl-[acyl-carrier protein]. Reaction R01624. No gene is listed for this step.
Step 4: Acetyl-[acyl-carrier protein] + Malonyl-[acyl-carrier protein] <=> Acetoacetyl-[acp]. Reaction R04355 (UGYR_05030, UGYR_00285), as in step 1 of reaction sequence 1.
  Alternative to steps 3-4: Acetyl-CoA + Malonyl-[acyl-carrier protein] <=> Acetoacetyl-[acp]. Acetyl-CoA + Malonyl-[acyl-carrier protein] <=> Acetoacetyl-[acp] + CoA + CO2 (R10707, EC 2.3.1.180). Catalysed by 3-oxoacyl-[acyl-carrier-protein] synthase III: UGYR_00265.

## Reaction sequence 53
Step 1: Pyruvate + Thiamin diphosphate => 2-(alpha-Hydroxyethyl)thiamine diphosphate. Pyruvate + Thiamin diphosphate <=> 2-(alpha-Hydroxyethyl)thiamine diphosphate + CO2 (R00014, EC 1.2.4.1, 2.2.1.6). Catalysed by pyruvate dehydrogenase E1 component: aceE (UGYR_13280); acetolactate synthase I/II/III large subunit: UGYR_01180, UGYR_09485, UGYR_13090; acetolactate synthase I/III small subunit: ilvH; acetolactate synthase II small subunit: ilvM.
Step 2: 2-(alpha-Hydroxyethyl)thiamine diphosphate + Enzyme N6-(lipoyl)lysine <=> [Dihydrolipoyllysine-residue acetyltransferase] S-acetyldihydrolipoyllysine + Thiamin diphosphate (R03270, EC 1.2.4.1). Catalysed by pyruvate dehydrogenase E1 component: aceE.
Step 3: [Dihydrolipoyllysine-residue acetyltransferase] S-acetyldihydrolipoyllysine => Acetyl-CoA + Enzyme N6-(dihydrolipoyl)lysine. Acetyl-CoA + Enzyme N6-(dihydrolipoyl)lysine <=> CoA + [Dihydrolipoyllysine-residue acetyltransferase] S-acetyldihydrolipoyllysine (R02569, EC 2.3.1.12). Catalysed by pyruvate dehydrogenase E2 component (dihydrolipoyllysine-residue acetyltransferase): aceF (UGYR_13285).
  Alternative to steps 1-3: Pyruvate <=> Acetyl-CoA. Pyruvate + CoA + NAD+ <=> Acetyl-CoA + CO2 + NADH + H+ (R00209, EC 1.2.1.104). Catalysed by pyruvate dehydrogenase E1 component: aceE; dihydrolipoyl dehydrogenase: UGYR_09580, UGYR_13290; pyruvate dehydrogenase E2 component (dihydrolipoyllysine-residue acetyltransferase): aceF. Alternatively: 2 Reduced ferredoxin + Acetyl-CoA + CO2 + 2 H+ <=> 2 Oxidized ferredoxin + Pyruvate + CoA (R01196, EC 1.2.7.1). Catalysed by pyruvate-ferredoxin/flavodoxin oxidoreductase: UGYR_02015. Alternatively: Pyruvate + CoA + Oxidized flavodoxin <=> Acetyl-CoA + CO2 + Reduced flavodoxin (R10866, EC 1.2.8.1). Catalysed by pyruvate-ferredoxin/flavodoxin oxidoreductase: UGYR_02015.
Step 4: Enzyme N6-(dihydrolipoyl)lysine <=> Enzyme N6-(lipoyl)lysine. Reaction R07618 (UGYR_09580, UGYR_13290), as in step 6 of reaction sequence 3.

## Reaction sequence 54 (genes listed for only part of it)
Step 1: D-Glucose 1-phosphate <=> UDP-glucose. UTP + D-Glucose 1-phosphate <=> Diphosphate + UDP-glucose (R00289, EC 2.7.7.9). Catalysed by UTP--glucose-1-phosphate uridylyltransferase: UGYR_16130, UGYR_16135; UTP---glucose-1-phosphate uridylyltransferase: UGYR_15025.
Step 2: UDP-glucose <=> Amylose. Reaction R00292. No gene is listed for this step.
Step 3: From the substrate of step 1: D-Glucose 1-phosphate <=> ADP-glucose. ATP + D-Glucose 1-phosphate <=> Diphosphate + ADP-glucose (R00948, EC 2.7.7.27). Catalysed by glucose-1-phosphate adenylyltransferase: glgC (UGYR_10880).
Step 4: ADP-glucose <=> Amylose. ADP-glucose + Amylose <=> ADP + Amylose (R02421, EC 2.4.1.21). Catalysed by starch synthase: glgA (UGYR_10885).
Step 5: Amylose <=> Starch (R02110, EC 2.4.1.18). Catalysed by 1,4-alpha-glucan branching enzyme: UGYR_10870.

## Reaction sequence 55
Step 1: Octanoyl-[acp] <=> [Lipoyl-carrier protein E2]-N6-octanoyl-L-lysine. Octanoyl-[acp] + Lipoyl-carrier protein E2 <=> [Lipoyl-carrier protein E2]-N6-octanoyl-L-lysine + Acyl-carrier protein (R12427, EC 2.3.1.181). Catalysed by lipoyl(octanoyl) transferase: UGYR_15135.
Step 2: [Lipoyl-carrier protein E2]-N6-octanoyl-L-lysine <=> Enzyme N6-(dihydrolipoyl)lysine. [Lipoyl-carrier protein E2]-N6-octanoyl-L-lysine + [Fe-S] cluster scaffold protein carrying a [4Fe-4S]2+ cluster + 2 S-Adenosyl-L-methionine + 2 Reduced [2Fe-2S] ferredoxin + 8 H+ <=> Enzyme N6-(dihydrolipoyl)lysine + [Fe-S] cluster scaffold protein + 2 Hydrogen sulfide + 4 Fe2+ + 2 L-Methionine + 2 5'-Deoxyadenosine + 2 Oxidized [2Fe-2S] ferredoxin (R12423, EC 2.8.1.8). Catalysed by lipoyl synthase: UGYR_15130.
Step 3: From the substrate of step 1: Octanoyl-[acp] <=> [Glycine cleavage system H]-N6-octanoyl-L-lysine. Octanoyl-[acp] + Glycine cleavage system H <=> [Glycine cleavage system H]-N6-octanoyl-L-lysine + Acyl-carrier protein (R12428, EC 2.3.1.181). Catalysed by lipoyl(octanoyl) transferase: UGYR_15135.
Step 4: [Glycine cleavage system H]-N6-octanoyl-L-lysine <=> Dihydrolipoylprotein. [Glycine cleavage system H]-N6-octanoyl-L-lysine + [Fe-S] cluster scaffold protein carrying a [4Fe-4S]2+ cluster + 2 S-Adenosyl-L-methionine + 2 Reduced [2Fe-2S] ferredoxin + 8 H+ <=> Dihydrolipoylprotein + [Fe-S] cluster scaffold protein + 2 Hydrogen sulfide + 4 Fe2+ + 2 L-Methionine + 2 5'-Deoxyadenosine + 2 Oxidized [2Fe-2S] ferredoxin (R12424, EC 2.8.1.8). Catalysed by lipoyl synthase: UGYR_15130.

## Reaction sequence 56
Step 1: D-Glucose 1-phosphate <=> dTDP-glucose. dTTP + D-Glucose 1-phosphate <=> Diphosphate + dTDP-glucose (R02328, EC 2.7.7.24). Catalysed by glucose-1-phosphate thymidylyltransferase: UGYR_09390.
Step 2: dTDP-glucose <=> dTDP-4-oxo-6-deoxy-D-glucose. dTDP-glucose <=> dTDP-4-oxo-6-deoxy-D-glucose + H2O (R06513, EC 4.2.1.46). Catalysed by dTDP-glucose 4,6-dehydratase: UGYR_09395.
Step 3: dTDP-4-oxo-6-deoxy-D-glucose <=> dTDP-4-amino-4,6-dideoxy-D-galactose. dTDP-4-amino-4,6-dideoxy-D-galactose + 2-Oxoglutarate <=> dTDP-4-oxo-6-deoxy-D-glucose + L-Glutamate (R04438, EC 2.6.1.59). Catalysed by dTDP-4-amino-4,6-dideoxygalactose transaminase: UGYR_09380.
Step 4: dTDP-4-amino-4,6-dideoxy-D-galactose <=> dTDP-4-acetamido-4,6-dideoxy-alpha-D-galactose. Acetyl-CoA + dTDP-4-amino-4,6-dideoxy-D-galactose <=> CoA + dTDP-4-acetamido-4,6-dideoxy-alpha-D-galactose (R10142, EC 2.3.1.210). Catalysed by dTDP-4-amino-4,6-dideoxy-D-galactose acyltransferase: UGYR_09385.

## Reaction sequence 57
Step 1: 3-Phospho-D-glycerate <=> 3-Phosphonooxypyruvate. 3-Phospho-D-glycerate + NAD+ <=> 3-Phosphonooxypyruvate + NADH + H+ (R01513, EC 1.1.1.95). Catalysed by D-3-phosphoglycerate dehydrogenase / 2-oxoglutarate reductase: UGYR_07140.
Step 2: 3-Phosphonooxypyruvate <=> O-Phospho-L-serine. O-Phospho-L-serine + 2-Oxoglutarate <=> 3-Phosphonooxypyruvate + L-Glutamate (R04173, EC 2.6.1.52). Catalysed by phosphoserine aminotransferase: UGYR_16480.
Step 3: O-Phospho-L-serine <=> L-Serine. O-Phospho-L-serine + H2O <=> L-Serine + Orthophosphate (R00582, EC 3.1.3.3). Catalysed by phosphoserine phosphatase: serB (UGYR_12775).

## Reaction sequence 58
Step 1: Chorismate <=> Prephenate (R01715, EC 5.4.99.5). Catalysed by chorismate mutase: UGYR_05480; chorismate mutase / prephenate dehydratase: pheA (UGYR_14045); chorismate mutase / prephenate dehydrogenase: tyrA (UGYR_14040).
Step 2: Prephenate <=> Phenylpyruvate. Prephenate <=> Phenylpyruvate + H2O + CO2 (R01373, EC 4.2.1.51). Catalysed by chorismate mutase / prephenate dehydratase: pheA.
Step 3: Phenylpyruvate <=> L-Phenylalanine. L-Phenylalanine + 2-Oxoglutarate <=> Phenylpyruvate + L-Glutamate (R00694, EC 2.6.1.1, 2.6.1.57, 2.6.1.9). Catalysed by aspartate aminotransferase: UGYR_16590; histidinol-phosphate aminotransferase: UGYR_16170; aromatic-amino-acid transaminase: UGYR_08400.

## Reaction sequence 59
Step 1: Chorismate <=> Prephenate. Reaction R01715 (UGYR_05480, pheA, tyrA), as in step 1 of reaction sequence 58.
Step 2: Prephenate <=> 3-(4-Hydroxyphenyl)pyruvate. Prephenate + NAD+ <=> 3-(4-Hydroxyphenyl)pyruvate + CO2 + NADH + H+ (R01728, EC 1.3.1.12). Catalysed by chorismate mutase / prephenate dehydrogenase: tyrA.
Step 3: 3-(4-Hydroxyphenyl)pyruvate <=> L-Tyrosine. L-Tyrosine + 2-Oxoglutarate <=> 3-(4-Hydroxyphenyl)pyruvate + L-Glutamate (R00734, EC 2.6.1.1, 2.6.1.57, 2.6.1.9). Catalysed by aspartate aminotransferase: UGYR_16590; histidinol-phosphate aminotransferase: UGYR_16170; aromatic-amino-acid transaminase: UGYR_08400.

## Reaction sequence 60
Step 1: L-Glutamate <=> L-Glutamyl 5-phosphate. ATP + L-Glutamate <=> ADP + L-Glutamyl 5-phosphate (R00239, EC 2.7.2.11). Catalysed by glutamate 5-kinase: UGYR_14230.
Step 2: L-Glutamyl 5-phosphate <=> L-Glutamate 5-semialdehyde. L-Glutamate 5-semialdehyde + Orthophosphate + NADP+ <=> L-Glutamyl 5-phosphate + NADPH + H+ (R03313, EC 1.2.1.41). Catalysed by glutamate-5-semialdehyde dehydrogenase: UGYR_14235.
Step 3: L-Glutamate 5-semialdehyde <=> (S)-1-Pyrroline-5-carboxylate. L-Glutamate 5-semialdehyde <=> (S)-1-Pyrroline-5-carboxylate + H2O (R03314). Non-enzymatic.
Step 4: (S)-1-Pyrroline-5-carboxylate <=> L-Proline. L-Proline + NADP+ <=> (S)-1-Pyrroline-5-carboxylate + NADPH + H+ (R01251, EC 1.5.1.2). Catalysed by pyrroline-5-carboxylate reductase: UGYR_07270.

## Reaction sequence 61
Step 1: Nitrate <=> Nitrite. Nitrite + Acceptor + H2O <=> Nitrate + Reduced acceptor (R00798, EC 1.7.99.-). Catalysed by nitrate reductase (cytochrome): UGYR_05440; nitrate reductase (cytochrome), electron transfer subunit: napB (UGYR_05435). Alternatively: 2 Ferrocytochrome + Nitrate <=> 2 Ferricytochrome + Nitrite + H2O (R03071, EC 1.9.6.1). Catalysed by nitrate reductase (cytochrome): UGYR_05440.
Step 2: Nitrite <=> Ammonia. Ammonia + 3 NAD+ + 2 H2O <=> Nitrite + 3 NADH + 3 H+ (R00787, EC 1.7.1.15). Catalysed by nitrite reductase (NADH) large subunit: UGYR_11115; nitrite reductase (NADH) small subunit: nirD (UGYR_11110).

## Reaction sequence 62
Step 1: Phosphatidate <=> CDP-diacylglycerol. CTP + Phosphatidate <=> Diphosphate + CDP-diacylglycerol (R01799, EC 2.7.7.41). Catalysed by phosphatidate cytidylyltransferase: cdsA (UGYR_06675).
Step 2: CDP-diacylglycerol <=> Phosphatidylserine. CDP-diacylglycerol + L-Serine <=> CMP + Phosphatidylserine (R01800, EC 2.7.8.8). Catalysed by CDP-diacylglycerol---serine O-phosphatidyltransferase: pssA (UGYR_06510).
Step 3: Phosphatidylserine <=> Phosphatidylethanolamine. Phosphatidylserine <=> Phosphatidylethanolamine + CO2 (R02055, EC 4.1.1.65). Catalysed by phosphatidylserine decarboxylase: UGYR_11695.

## Reaction sequence 63
Step 1: Carbamoyl phosphate + L-Ornithine <=> L-Citrulline. Carbamoyl phosphate + L-Ornithine <=> Orthophosphate + L-Citrulline (R01398, EC 2.1.3.3). Catalysed by ornithine carbamoyltransferase: UGYR_12220.
Step 2: L-Citrulline + L-Aspartate <=> N-(L-Arginino)succinate. ATP + L-Citrulline + L-Aspartate <=> AMP + Diphosphate + N-(L-Arginino)succinate (R01954, EC 6.3.4.5). Catalysed by argininosuccinate synthase: UGYR_09625.
Step 3: N-(L-Arginino)succinate <=> L-Arginine + Fumarate. N-(L-Arginino)succinate <=> Fumarate + L-Arginine (R01086, EC 4.3.2.1). Catalysed by argininosuccinate lyase: UGYR_09620.

## Reaction sequence 64
Step 1: L-Serine <=> O-Acetyl-L-serine. L-Serine + Acetyl-CoA <=> O-Acetyl-L-serine + CoA (R00586, EC 2.3.1.30). Catalysed by serine O-acetyltransferase: cysE (UGYR_09805).
Step 2: O-Acetyl-L-serine + Hydrogen sulfide <=> L-Cysteine. O-Acetyl-L-serine + Hydrogen sulfide <=> L-Cysteine + Acetate (R00897, EC 2.5.1.47). Catalysed by cysteine synthase: UGYR_05315, UGYR_11205, UGYR_14580.

## Reaction sequence 65
Step 1: L-Serine + L-Homocysteine <=> L-Cystathionine. L-Serine + L-Homocysteine <=> L-Cystathionine + H2O (R01290, EC 4.2.1.22). Catalysed by cystathionine beta-synthase: UGYR_16210.
Step 2: L-Cystathionine <=> L-Cysteine. L-Cystathionine + H2O <=> L-Cysteine + Ammonia + 2-Oxobutanoate (R01001, EC 4.4.1.1). Catalysed by cystathionine gamma-lyase: UGYR_16205.

## Reaction sequence 66
Step 1: L-Glutamate <=> gamma-L-Glutamyl-L-cysteine. ATP + L-Glutamate + L-Cysteine <=> ADP + Orthophosphate + gamma-L-Glutamyl-L-cysteine (R00894, EC 6.3.2.2). Catalysed by glutamate---cysteine ligase: UGYR_13975.
Step 2: gamma-L-Glutamyl-L-cysteine <=> Glutathione. ATP + gamma-L-Glutamyl-L-cysteine + Glycine <=> ADP + Orthophosphate + Glutathione (R00497, EC 6.3.2.3). Catalysed by glutathione synthase: UGYR_07235.

## Reaction sequence 67
Step 1: Acetyl-CoA <=> Acetyl phosphate. Acetyl-CoA + Orthophosphate <=> CoA + Acetyl phosphate (R00230, EC 2.3.1.8). Catalysed by phosphate acetyltransferase: UGYR_04850.
Step 2: Acetyl phosphate <=> Acetate. ATP + Acetate <=> ADP + Acetyl phosphate (R00315, EC 2.7.2.1). Catalysed by acetate kinase: UGYR_04845.

## Reaction sequence 68
Step 1: Starch <=> D-Glucose 1-phosphate. Starch + Orthophosphate <=> Amylose + D-Glucose 1-phosphate (R02111, EC 2.4.1.1). Catalysed by glycogen phosphorylase: UGYR_10890, UGYR_10920, UGYR_15005; 4-alpha-glucanotransferase: malQ (UGYR_10925); glycogen debranching enzyme: UGYR_10875.
Step 2: D-Glucose 1-phosphate <=> D-Glucose 6-phosphate (R08639, EC 5.4.2.2). Catalysed by phosphoglucomutase: UGYR_15365.

## Reaction sequence 69
Step 1: L-Proline <=> (S)-1-Pyrroline-5-carboxylate. L-Proline + Quinone <=> (S)-1-Pyrroline-5-carboxylate + Hydroquinone (R01253, EC 1.5.5.2). Catalysed by RHH-type transcriptional regulator, proline utilization regulon repressor / proline dehydrogenase / delta 1-pyrroline-5-carboxylate dehydrogenase: putA (UGYR_03505).
Step 2: (S)-1-Pyrroline-5-carboxylate <=> L-Glutamate 5-semialdehyde. L-Glutamate 5-semialdehyde <=> (S)-1-Pyrroline-5-carboxylate + H2O (R03314). Non-enzymatic.
Step 3: L-Glutamate 5-semialdehyde <=> L-Glutamate. L-Glutamate 5-semialdehyde + NADP+ + H2O <=> L-Glutamate + NADPH + H+ (R13148, EC 1.2.1.88). Catalysed by RHH-type transcriptional regulator, proline utilization regulon repressor / proline dehydrogenase / delta 1-pyrroline-5-carboxylate dehydrogenase: putA.

## Reaction sequence 70
Step 1: UDP-N-acetyl-alpha-D-glucosamine <=> UDP-N-acetyl-D-mannosamine (R00420, EC 5.1.3.14). Catalysed by UDP-N-acetylglucosamine 2-epimerase (non-hydrolysing): UGYR_09405.
Step 2: UDP-N-acetyl-D-mannosamine <=> UDP-N-acetyl-D-mannosaminouronate. UDP-N-acetyl-D-mannosamine + 2 NAD+ + H2O <=> UDP-N-acetyl-D-mannosaminouronate + 2 NADH + 2 H+ (R03317, EC 1.1.1.336). Catalysed by UDP-N-acetyl-D-mannosaminuronic acid dehydrogenase: wecC (UGYR_09400).

## Reaction sequence 71 (genes listed for only part of it)
Step 1: CO2 + D-Ribulose 1,5-bisphosphate <=> 3-Phospho-D-glycerate. Reaction R00024. No gene is listed for this step.
Step 2: 3-Phospho-D-glycerate <=> 3-Phospho-D-glyceroyl phosphate. Reaction R01512 (UGYR_07175), as in step 7 of reaction sequence 10.
Step 3: 3-Phospho-D-glyceroyl phosphate <=> D-Glyceraldehyde 3-phosphate. Reaction R01061 (UGYR_01210), as in step 6 of reaction sequence 10.
Step 4: D-Glyceraldehyde 3-phosphate <=> Glycerone phosphate. Reaction R01015 (UGYR_09765), as in step 5 of reaction sequence 10.
Step 5: D-Glyceraldehyde 3-phosphate + Glycerone phosphate <=> D-Fructose 1,6-bisphosphate. Reaction R01068 (UGYR_07170), as in step 4 of reaction sequence 10.
Step 6: D-Fructose 1,6-bisphosphate <=> D-Fructose 6-phosphate. Reaction R00762 (UGYR_09740, UGYR_11935), as in step 8 of reaction sequence 20.
Step 7: D-Fructose 6-phosphate + D-Glyceraldehyde 3-phosphate <=> D-Erythrose 4-phosphate + D-Xylulose 5-phosphate. Reaction R01067 (UGYR_07185), as in step 8 of reaction sequence 6.
Step 8: D-Erythrose 4-phosphate + Glycerone phosphate <=> Sedoheptulose 1,7-bisphosphate. Sedoheptulose 1,7-bisphosphate <=> Glycerone phosphate + D-Erythrose 4-phosphate (R01829, EC 4.1.2.13). Catalysed by fructose-bisphosphate aldolase, class II: UGYR_07170.

This pathway is Metabolic pathways - Yersinia ruckeri Big Creek 74 (serotype O2).
KEGG pathway yrb01100
